MGYG000313261.gff (ParkinsonLab/ChickenGIT_modeling): 2,4,5-trichlorophenoxyacetate degradation
Organism: an organism or community that the file does not name
3 reactions and 1 gene.

- H+ + NADH + Maleylacetate => NAD + 3-Oxoadipate in the cytosol. 3-oxoadipate:NAD+ oxidoreductase (EC 1.3.1.32), encoded by MGYG000313261_28_11378_9951. KEGG R02988; MetaNetX MNXR107871.
- H+ + NADPH + Maleylacetate => NADP + 3-Oxoadipate in the cytosol. 3-oxoadipate:NADP+ oxidoreductase (EC 1.3.1.32), encoded by MGYG000313261_28_11378_9951. KEGG R02989; MetaNetX MNXR107872.
- H+ + NADH + 5-Methylmaleylacetate => NAD + 2-Methyl-3-oxoadipate in the cytosol. maleylacetate reductase (EC 1.3.1.32), encoded by MGYG000313261_28_11378_9951.